# Peptidoglycan biosynthesis - Sulfurospirillum diekertiae JPD-1
KEGG pathway sulj00550
Organism: Sulfurospirillum diekertiae JPD-1 (Prokaryotes > Bacteria > Campylobacterota > Sulfurospirillum)
Genes are placed on KEGG's reference pathway by orthology. The organism may not use every step.
Class: Metabolism > Glycan biosynthesis and metabolism

## Reactions
UDP-N-acetyl-alpha-D-glucosamine => UDP-N-acetyl-3-(1-carboxyvinyl)-D-glucosamine. Phosphoenolpyruvate + UDP-N-acetyl-alpha-D-glucosamine <=> UDP-N-acetyl-3-(1-carboxyvinyl)-D-glucosamine + Orthophosphate (R00660, EC 2.5.1.7). Catalysed by UDP-N-acetylglucosamine 1-carboxyvinyltransferase: SJPD1_1634.
UDP-N-acetyl-3-(1-carboxyvinyl)-D-glucosamine => UDP-N-acetylmuramate. UDP-N-acetylmuramate + NAD+ <=> UDP-N-acetyl-3-(1-carboxyvinyl)-D-glucosamine + NADH + H+ (R03191, EC 1.3.1.98). Catalysed by UDP-N-acetylmuramate dehydrogenase: SJPD1_2813.
UDP-N-acetylmuramate => UDP-N-acetylmuramoyl-L-alanine. ATP + UDP-N-acetylmuramate + L-Alanine <=> ADP + Orthophosphate + UDP-N-acetylmuramoyl-L-alanine (R03193, EC 6.3.2.8). Catalysed by UDP-N-acetylmuramate--alanine ligase: SJPD1_0599.
UDP-N-acetylmuramoyl-L-alanine => UDP-N-acetylmuramoyl-L-alanyl-D-glutamate. ATP + UDP-N-acetylmuramoyl-L-alanine + D-Glutamate <=> ADP + Orthophosphate + UDP-N-acetylmuramoyl-L-alanyl-D-glutamate (R02783, EC 6.3.2.9). Catalysed by UDP-N-acetylmuramoylalanine--D-glutamate ligase: SJPD1_2283.
UDP-N-acetylmuramoyl-L-alanyl-gamma-D-glutamyl-L-lysine + D-Alanyl-D-alanine => UDPMurNAc(oyl-L-Ala-D-gamma-Glu-L-Lys-D-Ala-D-Ala). ATP + UDP-N-acetylmuramoyl-L-alanyl-gamma-D-glutamyl-L-lysine + D-Alanyl-D-alanine <=> ADP + Orthophosphate + UDPMurNAc(oyl-L-Ala-D-gamma-Glu-L-Lys-D-Ala-D-Ala) (R04573, EC 6.3.2.10). Catalysed by UDP-N-acetylmuramoyl-tripeptide--D-alanyl-D-alanine ligase: SJPD1_1459.
UDPMurNAc(oyl-L-Ala-D-gamma-Glu-L-Lys-D-Ala-D-Ala) + di-trans,poly-cis-Undecaprenyl phosphate => MurAc(oyl-L-Ala-D-gamma-Glu-L-Lys-D-Ala-D-Ala)-diphospho-undecaprenol. UDPMurNAc(oyl-L-Ala-D-gamma-Glu-L-Lys-D-Ala-D-Ala) + di-trans,poly-cis-Undecaprenyl phosphate <=> UMP + MurAc(oyl-L-Ala-D-gamma-Glu-L-Lys-D-Ala-D-Ala)-diphospho-undecaprenol (R05629, EC 2.7.8.13). Catalysed by phospho-N-acetylmuramoyl-pentapeptide-transferase: SJPD1_2282.
MurAc(oyl-L-Ala-D-gamma-Glu-L-Lys-D-Ala-D-Ala)-diphospho-undecaprenol => Undecaprenyl-diphospho-N-acetylmuramoyl-(N-acetylglucosamine)-L-alanyl-gamma-D-glutamyl-L-lysyl-D-alanyl-D-alanine. MurAc(oyl-L-Ala-D-gamma-Glu-L-Lys-D-Ala-D-Ala)-diphospho-undecaprenol + UDP-N-acetyl-alpha-D-glucosamine <=> Undecaprenyl-diphospho-N-acetylmuramoyl-(N-acetylglucosamine)-L-alanyl-gamma-D-glutamyl-L-lysyl-D-alanyl-D-alanine + UDP (R05662, EC 2.4.1.227). Catalysed by UDP-N-acetylglucosamine--N-acetylmuramyl-(pentapeptide) pyrophosphoryl-undecaprenol N-acetylglucosamine transferase: SJPD1_2070.
UDP-N-acetylmuramoyl-L-alanyl-D-glutamate => UDP-N-acetylmuramoyl-L-alanyl-gamma-D-glutamyl-meso-2,6-diaminopimelate. ATP + UDP-N-acetylmuramoyl-L-alanyl-D-glutamate + meso-2,6-Diaminoheptanedioate <=> ADP + Orthophosphate + UDP-N-acetylmuramoyl-L-alanyl-gamma-D-glutamyl-meso-2,6-diaminopimelate (R02788, EC 6.3.2.13). Catalysed by UDP-N-acetylmuramoyl-L-alanyl-D-glutamate--2,6-diaminopimelate ligase: SJPD1_2410.
UDP-N-acetylmuramoyl-L-alanyl-gamma-D-glutamyl-meso-2,6-diaminopimelate + D-Alanyl-D-alanine => UDP-N-acetylmuramoyl-L-alanyl-D-glutamyl-6-carboxy-L-lysyl-D-alanyl-D-alanine. ATP + UDP-N-acetylmuramoyl-L-alanyl-gamma-D-glutamyl-meso-2,6-diaminopimelate + D-Alanyl-D-alanine <=> ADP + Orthophosphate + UDP-N-acetylmuramoyl-L-alanyl-D-glutamyl-6-carboxy-L-lysyl-D-alanyl-D-alanine (R04617, EC 6.3.2.10). Catalysed by UDP-N-acetylmuramoyl-tripeptide--D-alanyl-D-alanine ligase: SJPD1_1459.
UDP-N-acetylmuramoyl-L-alanyl-D-glutamyl-6-carboxy-L-lysyl-D-alanyl-D-alanine + di-trans,poly-cis-Undecaprenyl phosphate => Undecaprenyl-diphospho-N-acetylmuramoyl-L-alanyl-D-glutamyl-meso-2,6-diaminopimeloyl-D-alanyl-D-alanine. UDP-N-acetylmuramoyl-L-alanyl-D-glutamyl-6-carboxy-L-lysyl-D-alanyl-D-alanine + di-trans,poly-cis-Undecaprenyl phosphate <=> UMP + Undecaprenyl-diphospho-N-acetylmuramoyl-L-alanyl-D-glutamyl-meso-2,6-diaminopimeloyl-D-alanyl-D-alanine (R05630, EC 2.7.8.13). Catalysed by phospho-N-acetylmuramoyl-pentapeptide-transferase: SJPD1_2282.
Undecaprenyl-diphospho-N-acetylmuramoyl-L-alanyl-D-glutamyl-meso-2,6-diaminopimeloyl-D-alanyl-D-alanine => Undecaprenyl-diphospho-N-acetylmuramoyl-(N-acetylglucosamine)-L-alanyl-D-glutamyl-meso-2,6-diaminopimeloyl-D-alanyl-D-alanine. Undecaprenyl-diphospho-N-acetylmuramoyl-L-alanyl-D-glutamyl-meso-2,6-diaminopimeloyl-D-alanyl-D-alanine + UDP-N-acetyl-alpha-D-glucosamine <=> Undecaprenyl-diphospho-N-acetylmuramoyl-(N-acetylglucosamine)-L-alanyl-D-glutamyl-meso-2,6-diaminopimeloyl-D-alanyl-D-alanine + UDP (R05032, EC 2.4.1.227). Catalysed by UDP-N-acetylglucosamine--N-acetylmuramyl-(pentapeptide) pyrophosphoryl-undecaprenol N-acetylglucosamine transferase: SJPD1_2070.
UDP-N-acetyl-3-(1-carboxyvinyl)-D-glucosamine => UDP-N-acetylmuramate. UDP-N-acetylmuramate + NADP+ <=> UDP-N-acetyl-3-(1-carboxyvinyl)-D-glucosamine + NADPH + H+ (R03192, EC 1.3.1.98). Catalysed by UDP-N-acetylmuramate dehydrogenase: SJPD1_2813.
D-Alanine <=> D-Alanyl-D-alanine. ATP + 2 D-Alanine <=> ADP + Orthophosphate + D-Alanyl-D-alanine (R01150, EC 6.3.2.4). Catalysed by D-alanine-D-alanine ligase: SJPD1_1455.
trans,trans-Farnesyl diphosphate => di-trans,poly-cis-Undecaprenyl diphosphate. trans,trans-Farnesyl diphosphate + 8 Isopentenyl diphosphate <=> di-trans,poly-cis-Undecaprenyl diphosphate + 8 Diphosphate (R06447, EC 2.5.1.31). Catalysed by undecaprenyl diphosphate synthase: SJPD1_0554.
di-trans,poly-cis-Undecaprenyl diphosphate => di-trans,poly-cis-Undecaprenyl phosphate. di-trans,poly-cis-Undecaprenyl diphosphate + H2O <=> di-trans,poly-cis-Undecaprenyl phosphate + Orthophosphate (R05627, EC 3.6.1.27). Catalysed by undecaprenyl-diphosphatase: SJPD1_2491; undecaprenyl-diphosphatase: SJPD1_2708.

## Other genes on the map
SJPD1_2051: putative peptidoglycan glycosyltransferase [K05366; EC 2.4.99.28, 3.4.16.4]
SJPD1_0820: putative cell division peptidoglycan synthetase FtsI [K05515; EC 3.4.16.4]
SJPD1_2065: penicillin binding protein / peptidoglycan glycosyltransferase [K03587; EC 3.4.16.4]
SJPD1_2176: D-alanyl-D-alanine carboxypeptidase DacB [K07258; EC 3.4.16.4]
SJPD1_2816: putative D-alanyl-D-alanine carboxypeptidase [K07260; EC 3.4.17.14]
